One subsystem of Cecum.out.p_ctg.gfa.seq.fa.len.linear.fa.bin.762 (ParkinsonLab/ChickenGIT_modeling), a genome-scale metabolic model of an organism or community that the file does not name: 4 reactions and 1 gene.

1. D-fructose-1,6-bisphosphate D-glyceraldehyde-3-phosphate-lyase (glycerone-phosphate-forming), EC 4.1.2.13, 4.1.2.7
   D-fructose-1,6-bisphosphate ⇌ Glycerone-phosphate + Glyceraldehyde3-phosphate  (cytosol)
   Genes: sequence_2_834932_835858
   KEGG R01068; MetaNetX MNXR99459

2. Sedoheptulose 1,7-bisphosphate D-glyceraldehyde-3-phosphate-lyase, EC 4.1.2.13, 4.1.2.7
   Sedoheptulose 1,7-bisphosphate ⇌ Glycerone-phosphate + D-Erythrose4-phosphate  (cytosol)
   Genes: sequence_2_834932_835858
   KEGG R01829; MetaNetX MNXR99461

3. D-Fructose 1-phosphate D-glyceraldehyde-3-phosphate-lyase, EC 4.1.2.13, 4.1.2.7
   D-fructose-1-phosphate ⇌ Glycerone-phosphate + D-Glyceraldehyde  (cytosol)
   Genes: sequence_2_834932_835858
   KEGG R02568; MetaNetX MNXR99460

4. beta-D-fructose-1,6-bisphosphate D-glyceraldehyde-3-phosphate-lyase (glycerone-phosphate-forming), EC 4.1.2.13, 4.1.2.7
   1,6-di-O-phosphonato-beta-D-fructofuranose ⇌ Glycerone-phosphate + Glyceraldehyde3-phosphate  (cytosol)
   Genes: sequence_2_834932_835858

Subsystem: sedoheptulose bisphosphate bypass